One subsystem of AGORA2 Stenotrophomonas maltophilia AU12 09, a genome-scale metabolic model of Stenotrophomonas maltophilia AU12 09, version 2.01: 7 reactions and 11 genes.

1. 8-amino-7-oxononanoate synthase, EC 2.3.1.47
   L-alanine + H+ + Pimeloyl-CoA <-> 8-Amino-7-oxononanoate + CO2 + CoA  (cytosol)
   Genes: WP_005420127.1 or C405_RS03165

2. adenosylmethionine-8-amino-7-oxononanoate transaminase, EC 2.6.1.62
   8-Amino-7-oxononanoate + S-Adenosyl-L-methionine <-> S-Adenosyl-4-methylthio-2-oxobutanoate + 7,8-Diaminononanoate  (cytosol)
   Genes: C405_RS07145

3. dethiobiotin synthase, EC 6.3.3.3
   ATP + CO2 + 7,8-Diaminononanoate -> ADP + Dethiobiotin + 3 H+ + phosphate  (cytosol)
   Genes: C405_RS19715

4. Biotin synthase, EC 2.8.1.6
   S-Adenosyl-L-methionine + Dethiobiotin + Sulfur -> Biotin + 5-Deoxyadenosine + H+ + L-methionine  (cytosol)
   Genes: C405_RS03170

5. Biotin-amide amidohydrolase
   Biotin amide + H2O <-> Biotin + Ammonium  (cytosol)
   Genes: C405_RS08850 or WP_005417698.1

6. biotin-carboxyl-carrier-protein:carbon-dioxide ligase (ADP-forming)
   Holocarboxylase (biotin covalent bound to Lys residue of apoC) + ATP + Bicarbonate -> ADP + Carboxybiotin-carboxyl-carrier protein + H+ + phosphate  (cytosol)
   Genes: (C405_RS04145 and C405_RS04150 and C405_RS01930 and unknown gene) or WP_005415954.1

7. Biotinidase (Biotin), EC 3.5.1.12
   Biocytin + H2O -> Biotin + L-lysine  (cytosol)
   Genes: C405_RS08850 or WP_005417698.1

Subsystem: Biotin metabolism